1432_or_mb1_mdr_rdr_dp_mb2_lib_bz_fix (JorgeAEP/JorgeEspejel_MasterThesis): Reactions with no subsystem
Organism: an organism or community that the file does not name
32 reactions and 27 genes.

- H+ + NADH + Phenylacetaldehyde <=> NAD+ + Phenylethyl alcohol in the cytosol. Aryl alcohol dehydrogenase, encoded by KOCFGI_05572.
- 3'-Phosphoadenylylselenate + Reduced thioredoxin => 2 H+ + Adenosine 3',5'-bisphosphate + Selenite + Oxidized thioredoxin in the cytosol. Phosphoadenylyl selenate reductase  thioredoxin, encoded by KOCFGI_03053 or KOCFGI_03230.
- AMP + H2O => IMP + Ammonia in the cytosol. AMP deaminase, encoded by KOCFGI_00378.
- L-Asparagine + H2O => L-Aspartate + H+ + Ammonia in the cytosol. L-asparaginase, encoded by KOCFGI_00351.
- L-Aspartate + H2O + O2 => Hydrogen peroxide + H+ + Ammonia + Oxaloacetate in the cytosol. L-aspartate oxidase (deaminating; oxaloacetate), encoded by KOCFGI_00586.
- 0.000223 10-Formyltetrahydrofolate [cytosol] + 0.513689 L-Alanine [cytosol] + 0.000223 S-Adenosyl-L-methionine [cytosol] + 0.295792 L-Arginine [cytosol] + 0.241055 L-Asparagine [cytosol] + 0.241055 L-Aspartate [cytosol] + 54.1248 ATP [cytosol] + 0.005205 Calcium [cytosol] + 0.005205 Chloride [cytosol] + 0.000576 CoA [cytosol] + 0.0001 Co2+ [cytosol] + 0.133508 CTP [cytosol] + 0.000709 Copper [cytosol] + 0.09158 L-Cysteine [cytosol] + 0.026166 DATP [cytosol] + 0.027017 DCTP [cytosol] + 0.027017 DGTP [cytosol] + 0.026166 DTTP [cytosol] + 0.000223 FAD [cytosol] + 0.006715 Fe2+ [cytosol] + 0.007808 Iron (Fe3+) [cytosol] + 0.26316 L-Glutamine [cytosol] + 0.26316 L-Glutamate [cytosol] + 0.612638 Glycine [cytosol] + 0.215096 GTP [cytosol] + 48.6015 H2O [cytosol] + 0.094738 L-Histidine [cytosol] + 0.290529 L-Isoleucine [cytosol] + 0.195193 Potassium [cytosol] + 0.019456 KDO(2)-lipid IV(A) [periplasm] + 0.450531 L-Leucine [cytosol] + 0.343161 L-Lysine [cytosol] + 0.153686 L-Methionine [cytosol] + 0.008675 Magnesium [cytosol] + 0.000223 5,10-Methylenetetrahydrofolate [cytosol] + 0.000691 Manganese [cytosol] + 0.0001 Menaquinol 8 [cytosol] + 0.013894 Two disacharide linked murein units, pentapeptide crosslinked tetrapeptide (A2pm->D-ala) (middle of chain) [periplasm] + 0.001831 NAD+ [cytosol] + 0.000447 NADP+ [cytosol] + 0.017868 Phosphatidylethanolamine (dihexadecanoyl, n-C16:0) [cytosol] + 0.045946 Phosphatidylethanolamine (dihexadecanoyl, n-C16:0) [periplasm] + 0.054154 Phosphatidylethanolamine (dihexadec-9enoyl, n-C16:1) [cytosol] + 0.02106 Phosphatidylethanolamine (dihexadec-9enoyl, n-C16:1) [periplasm] + 0.185265 L-Phenylalanine [cytosol] + 0.000223 Protoheme [cytosol] + 0.221055 L-Proline [cytosol] + 0.000223 Pyridoxal 5'-phosphate [cytosol] + 0.000223 Riboflavin [cytosol] + 0.215792 L-Serine [cytosol] + 0.000223 Siroheme [cytosol] + 0.004338 Sulfate [cytosol] + 0.000223 5,6,7,8-Tetrahydrofolate [cytosol] + 0.000223 Thiamine diphosphate [cytosol] + 0.253687 L-Threonine [cytosol] + 0.056843 L-Tryptophan [cytosol] + 0.137896 L-Tyrosine [cytosol] + 0.144104 UTP [cytosol] + 0.423162 L-Valine [cytosol] + 0.000341 Zinc [cytosol] => 53.95 ADP [cytosol] + 53.95 H+ [cytosol] + 53.9457 Phosphate [cytosol] + 0.773903 Diphosphate [cytosol]. Biomass reaction, no gene assigned.
- Creatinine + H2O => Creatine cytosol in the cytosol. Creatinine amidohydrolase (EC 3.5.2.10), encoded by KOCFGI_02477. MetaNetX MNXR96915.
- ATP + Ammonia + UTP => ADP + CTP + H+ + Phosphate in the cytosol. CTP synthase (NH3), encoded by KOCFGI_01191.
- DCMP + H2O => DUMP + Ammonia in the cytosol. DCMP deaminase, no gene assigned.
- 2 5 Diamino 6 hydroxy 4 5 phosphoribosylamino pyrimidine + H2O => 5-Amino-6-(5'-phosphoribosylamino)uracil + Ammonia in the cytosol. Diaminohydroxyphosphoribosylaminopyrimidine deaminase, no gene assigned.
- H+ + Bicarbonate <=> Carbonic acid in the cytosol. Carboxylic acid dissociation, spontaneous (no gene). MetaNetX MNXR138494.
- 2-Hydroxyphenylacetate + H+ + NADH + O2 => H2O + Homogentisate + NAD+ in the cytosol. 2--hydroxyphenylacetate hydroxylase, no gene assigned.
- 2-C-methyl-D-erythritol 2,4-cyclodiphosphate + Reduced ferredoxin + H+ => Oxidized ferredoxin + 1-hydroxy-2-methyl-2-(E)-butenyl 4-diphosphate + H2O in the cytosol. 2C-methyl-D-erythritol 2,4 cyclodiphosphate dehydratase (FRDX), encoded by KOCFGI_03016.
- H+ + NADH + O2 => Hydrogen peroxide + NAD+ in the cytosol. NADH oxidase (EC 1.6.3.1, 1.6.3.3), encoded by KOCFGI_04651 and KOCFGI_04652. Rhea 11264, 11265; KEGG R07171; MetaNetX MNXR102010.
- Ornithine => H+ + Ammonia + L-Proline in the cytosol. Ornithine cyclodeaminase, encoded by KOCFGI_01333 or KOCFGI_04081 or KOCFGI_04627 or KOCFGI_05691.
- 2-(alpha-Hydroxyethyl)thiamine diphosphate <=> Acetaldehyde + Thiamine diphosphate in the cytosol. PDC, no gene assigned.
- 2 H+ + Pyruvate + Thiamine diphosphate => 2-(alpha-Hydroxyethyl)thiamine diphosphate + CO2 in the cytosol. Pyruvate acetaldehydetransferase (decarboxylating), encoded by KOCFGI_01728 and KOCFGI_05363.
- 2-(alpha-Hydroxyethyl)thiamine diphosphate + 2-Oxobutanoate => (S)-2-Aceto-2-hydroxybutanoate + H+ + Thiamine diphosphate in the cytosol. 2-aceto-2-hydroxybutanoate synthase, encoded by KOCFGI_01728 and KOCFGI_05363.
- 2-(alpha-Hydroxyethyl)thiamine diphosphate + Pyruvate => (S)-2-Acetolactate + H+ + Thiamine diphosphate in the cytosol. Acetolactate synthase, encoded by KOCFGI_01728 and KOCFGI_05363.
- H2O + Urea => CO2 + 2 Ammonia in the cytosol. Urease, encoded by KOCFGI_02254 and KOCFGI_02255 and KOCFGI_02256 and KOCFGI_02258 and KOCFGI_02262 and KOCFGI_02264 and KOCFGI_02265.
- 4-Methyl-2-oxopentanoate + L-Tyrosine <=> 3-(4-Hydroxyphenyl)pyruvate + L-Leucine in the cytosol. Aromatic amino acid aminotransferase tyrosine, encoded by KOCFGI_05584.
- (S)-3-Methyl-2-oxopentanoate + L-Tyrosine <=> 3-(4-Hydroxyphenyl)pyruvate + L-Isoleucine in the cytosol. Aromatic amino acid aminotransferase tyrosine, encoded by KOCFGI_05584.
- Phenylpyruvate + L-Tyrosine <=> 3-(4-Hydroxyphenyl)pyruvate + L-Phenylalanine in the cytosol. Aromatic amino acid aminotransferase tyrosine, encoded by KOCFGI_05584.
- Indolepyruvate + L-Tyrosine <=> 3-(4-Hydroxyphenyl)pyruvate + L-Tryptophan in the cytosol. Aromatic amino acid aminotransferase tyrosine, encoded by KOCFGI_05584.
- Indolepyruvate + L-Phenylalanine <=> Phenylpyruvate + L-Tryptophan in the cytosol. Aromatic amino acid aminotransferase phenylalanine, encoded by KOCFGI_05584.
- 4-Methyl-2-oxopentanoate + L-Phenylalanine <=> L-Leucine + Phenylpyruvate in the cytosol. Aromatic amino acid aminotransferase phenylalanine, encoded by KOCFGI_05584.
- 4-Methyl-2-oxopentanoate + L-Tryptophan <=> Indolepyruvate + L-Leucine in the cytosol. Aromatic amino acid aminotransferase tryptophan, encoded by KOCFGI_05584.
- (S)-3-Methyl-2-oxopentanoate + L-Tryptophan <=> L-Isoleucine + Indolepyruvate in the cytosol. Aromatic amino acid aminotransferase tryptophan, encoded by KOCFGI_05584.
- (S)-3-Methyl-2-oxopentanoate + L-Phenylalanine <=> L-Isoleucine + Phenylpyruvate in the cytosol. Aromatic amino acid aminotransferase phenylalanine, encoded by KOCFGI_05584.
- O2 + L-Phenylalanine => CO2 + H2O + 2 Phenylacetamide in the cytosol. L-phenylalanine oxidoreductase (decarboxylating), no gene assigned.
- 3'-Phosphoadenylylselenate + Glutaredoxin (reduced) => Glutaredoxin (oxidized) + 2 H+ + Adenosine 3',5'-bisphosphate + Selenite in the cytosol. Phosphoadenylyl selenate reductase  glutaredoxin, encoded by KOCFGI_02924.
- Glutaredoxin (oxidized) + 2 Reduced glutathione => Glutaredoxin (reduced) + Oxidized glutathione in the cytosol. Glutaredoxin reductase (EC 1.8.4.2), encoded by KOCFGI_01079 or KOCFGI_02924. MetaNetX MNXR100431.